One subsystem of Path2Models BMID000000140555, a genome-scale metabolic model of Brucella melitensis (strain M5-90): 2 reactions and 3 genes.
The model assigns no subsystems; reactions are grouped by the KEGG pathway of their KEGG reaction, so a group may be only a fragment of its pathway. Arrows are two-way because the pipeline did not curate directions.

reaction | equation | compartment | EC | gene rule | PMID
1-hydroxymethylnaphthalene:NAD+ oxidoreductase | H(+) + NADH(2-) + 1-naphthaldehyde ⇌ (1-naphthyl)methanol + NAD(+) | intracellular | 1.1.1.1 | BM590_A0133 or BM590_A0210 or BM590_A1059 | -
(2-naphthyl)methanol:NAD+ oxidoreductase | H(+) + NADH(2-) + 2-naphthaldehyde ⇌ (2-naphthyl)methanol + NAD(+) | intracellular | 1.1.1.1, 1.1.1.90 | BM590_A0133 or BM590_A0210 or BM590_A1059 | -

Genes: BM590_A0133, BM590_A0210, BM590_A1059

Subsystem: Naphthalene degradation